Transport, extracellular in Micromonospora aurantiaca ATCC 27029
Subsystem of EMBL GEMs Micromonospora aurantiaca ATCC 27029, a genome-scale metabolic model of Micromonospora aurantiaca ATCC 27029. It holds 27 reactions and 18 genes.
The model file names no subsystems; reactions are grouped by the subsystem or pathway that their identifiers have in BiGG, VMH, KEGG or MetaCyc, so a group may be only a fragment of its pathway.

reaction | equation | compartment | EC | gene rule | PMID
Acetaldehyde reversible transport | Acetaldehyde [extracellular space] ⇌ Acetaldehyde [cytosol] | several | - | none (spontaneous) | -
D arabinose reversible transport | D Arabinose [extracellular space] ⇌ D Arabinose [cytosol] | several | - | - | -
L arganine reversible transport via proton symport | L-Arginine [extracellular space] + H+ [extracellular space] → L-Arginine [cytosol] + H+ [cytosol] | several | - | WP_013288735.1 | -
ARGtiDF | L-Arginine [extracellular space] ⇌ L-Arginine [cytosol] | several | - | WP_013288735.1 | -
Benzoate transport (diffusion) | Benzoate [extracellular space] ⇌ Benzoate [cytosol] | several | - | none (spontaneous) | -
CAATPS | ATP [cytosol] + 2 Calcium [cytosol] + H2O [cytosol] → ADP [cytosol] + Phosphate [cytosol] + 2 Calcium [extracellular space] + H+ [extracellular space] | several | - | WP_013283249.1 | -
CO2 transporter via diffusion | CO2 [extracellular space] ⇌ CO2 [cytosol] | several | - | none (spontaneous) | -
CO transporter via diffusion | Carbon monoxide [cytosol] ⇌ Carbon monoxide [extracellular space] | several | - | - | -
D-glucose transport in via proton symport | D-Glucose [extracellular space] + H+ [extracellular space] → D-Glucose [cytosol] + H+ [cytosol] | several | - | WP_013287658.1 | -
Guanine reversible transport via proton symport | Guanine [extracellular space] + H+ [extracellular space] → Guanine [cytosol] + H+ [cytosol] | several | - | WP_013283713.1 | -
H2O transport via diffusion | H2O [extracellular space] ⇌ H2O [cytosol] | several | - | none (spontaneous) | -
H2St | Hydrogen sulfide [extracellular space] ⇌ Hydrogen sulfide [cytosol] | several | - | none (spontaneous) | -
Hypoxanthine reversible transport via proton symport | H+ [extracellular space] + Hypoxanthine [extracellular space] → H+ [cytosol] + Hypoxanthine [cytosol] | several | - | WP_013283713.1 | -
Potassium reversible transport  via proton symport | H+ [extracellular space] + Potassium [extracellular space] → H+ [cytosol] + Potassium [cytosol] | several | - | WP_013288711.1 | -
LYStiDF | L-Lysine [extracellular space] ⇌ L-Lysine [cytosol] | several | - | WP_013288735.1 | -
Sodium proton antiporter  HNA is 11 | Sodium [cytosol] + H+ [extracellular space] → H+ [cytosol] + Sodium [extracellular space] | several | - | WP_013284713.1 or WP_013284714.1 or WP_013285381.1 or WP_013285823.1 or WP_013285824.1 or WP_013285828.1 or WP_013286491.1 or WP_013287592.1 | -
Ammonia reversible transport | Ammonium [extracellular space] ⇌ Ammonium [cytosol] | several | - | WP_013284577.1 (can also be spontaneous) | -
NMN permease | NMN [extracellular space] → NMN [cytosol] | several | - | WP_013285533.1 | -
NO transport (diffusion) | Nitric oxide [extracellular space] ⇌ Nitric oxide [cytosol] | several | - | - | -
O2 transport  diffusion | O2 [extracellular space] ⇌ O2 [cytosol] | several | - | none (spontaneous) | -
Phosphate reversible transport via symport | H+ [extracellular space] + Phosphate [extracellular space] ⇌ H+ [cytosol] + Phosphate [cytosol] | several | - | WP_013288833.1 | -
Pantothenate reversible transport via proton symport | H+ [extracellular space] + (R)-Pantothenate [extracellular space] ⇌ H+ [cytosol] + (R)-Pantothenate [cytosol] | several | - | WP_013289298.1 | -
L proline reversible transport via proton symport | H+ [extracellular space] + L-Proline [extracellular space] ⇌ H+ [cytosol] + L-Proline [cytosol] | several | - | WP_013287784.1 | -
Pyridoxine transport via diffusion | Pyridoxine [extracellular space] ⇌ Pyridoxine [cytosol] | several | - | - | -
Spermidine transport out via proton antiport | Spermidine [cytosol] + H+ [extracellular space] → H+ [cytosol] + Spermidine [extracellular space] | several | - | - | -
Ornithine transport via diffusion | Ornithine [extracellular space] ⇌ Ornithine [cytosol] | several | - | WP_013288735.1 | -
Putrescine/ornithine antiporter | Ornithine [cytosol] + Putrescine [extracellular space] ⇌ Putrescine [cytosol] + Ornithine [extracellular space] | several | - | - | -

Genes: WP_013288735.1, WP_013283249.1, WP_013287658.1, WP_013283713.1, WP_013288711.1, WP_013284713.1, WP_013284714.1, WP_013285381.1, WP_013285823.1, WP_013285824.1, WP_013285828.1, WP_013286491.1, WP_013287592.1, WP_013284577.1, WP_013285533.1, WP_013288833.1, WP_013289298.1, WP_013287784.1